Limosilactobacillus_ingluviei_MAG_02_testmultiplegenomes (TheMEMOLab/SalmonMicrobialGenomeAtlas_SMGA): Cysteine and methionine metabolism
Organism: Limosilactobacillus ingluviei
9 reactions and 9 genes.
The model file names no subsystems; reactions are grouped by the subsystem or pathway that their identifiers have in BiGG, VMH, KEGG or MetaCyc, so a group may be only a fragment of its pathway.

1. S Adenosyl L homocysteine homocysteinylribohydrolase (R_rxn00143), EC 3.2.2.9
   H2O + S-Adenosyl-L-homocysteine <=> Adenine + S-Ribosyl-L-homocysteine  (cytosol)
   Genes: Limosilactobacillus_ingluviei_MAG_02__testmultiplegenomes.RAST.CDS.533

2. Methylthioadenosine methylthioribohydrolase (R_rxn01021), EC 3.2.2.16, 3.2.2.9
   H2O + 5-Methylthioadenosine <=> Adenine + 5-Methylthio-D-ribose  (cytosol)
   Genes: Limosilactobacillus_ingluviei_MAG_02__testmultiplegenomes.RAST.CDS.533 and Limosilactobacillus_ingluviei_MAG_02__testmultiplegenomes.RAST.CDS.533

3. acetyl CoA L serine O acetyltransferase (R_rxn00423), EC 2.3.1.30
   Acetyl-CoA + L-Serine => CoA + O-Acetyl-L-serine  (cytosol)
   Genes: Limosilactobacillus_ingluviei_MAG_02__testmultiplegenomes.RAST.CDS.454

4. O3 acetyl L serine hydrogen sulfide 2 amino 2 carboxyethyltransferase (R_rxn00649), EC 2.5.1.47, 2.5.1.65
   O-Acetyl-L-serine + Hydrogen sulfide => Acetate + L-Cysteine  (cytosol)
   Genes: Limosilactobacillus_ingluviei_MAG_02__testmultiplegenomes.RAST.CDS.181

5. L Cysteine hydrogen sulfide lyase deaminating pyruvate forming (R_rxn00566), EC 4.1.99.1, 4.4.1.1, 4.4.1.28
   H2O + L-Cysteine => H+ + Ammonium + Pyruvate + Hydrogen sulfide  (cytosol)
   Genes: Limosilactobacillus_ingluviei_MAG_02__testmultiplegenomes.RAST.CDS.178

6. L Cysteine 2 oxoglutarate aminotransferase (R_rxn00647), EC 2.6.1.1, 2.6.1.3
   2-Oxoglutarate + L-Cysteine <=> L-Glutamate + Mercaptopyruvate  (cytosol)
   Genes: Limosilactobacillus_ingluviei_MAG_02__testmultiplegenomes.RAST.CDS.38 or Limosilactobacillus_ingluviei_MAG_02__testmultiplegenomes.RAST.CDS.1225

7. R07396 (R_rxn05108), EC 2.6.1.5, 2.6.1.57
   L-Glutamate + 2-keto-4-methylthiobutyrate <=> L-Methionine + 2-Oxoglutarate  (cytosol)
   Genes: Limosilactobacillus_ingluviei_MAG_02__testmultiplegenomes.RAST.CDS.758

8. ATP L methionine S adenosyltransferase (R_rxn00126), EC 2.5.1.6
   ATP + H2O + L-Methionine => H+ + Phosphate + Diphosphate + S-Adenosyl-L-methionine  (cytosol)
   Genes: Limosilactobacillus_ingluviei_MAG_02__testmultiplegenomes.RAST.CDS.868

9. Succinyl CoA L homoserine O succinyltransferase (R_rxn01304), EC 2.3.1.46
   L-Homoserine + Succinyl-CoA => CoA + O-Succinyl-L-homoserine  (cytosol)
   Genes: Limosilactobacillus_ingluviei_MAG_02__testmultiplegenomes.RAST.CDS.182